One subsystem of KEGG-3 (Salb-GEM), a genome-scale metabolic model of Streptomyces albus J1074: 13 reactions and 15 genes.

1. rxn07125, EC 2.3.1.-
   Acetyl-CoA + 7 Malonyl-CoA + Acyl-carrier protein ⇌ 7 CoA + 7 CO2 + 3,5,7,9,11,13,15-Heptaoxo-hexadecanoyl-[acp]  (system)
   Genes: WP_015508322.1
   Note: Included by getKEGGModelFromOrganism (using HMMs)

2. R09258, EC 2.3.1.-
   8 Malonyl-CoA + Acyl-carrier protein ⇌ 8 CoA + 8 CO2 + 3,5,7,9,11,13,15-Heptaoxo-hexadecanoyl-[acp]  (system)
   Genes: WP_015508322.1
   Note: Included by getKEGGModelFromOrganism (using HMMs)

3. R09259
   3,5,7,9,11,13,15-Heptaoxo-hexadecanoyl-[acp] ⇌ 7,9,12-Octaketide intermediate 1  (system)
   Genes: WP_015508322.1
   Note: Included by getKEGGModelFromOrganism (using HMMs)

4. R09262, EC 1.1.1.-
   NADPH + H+ + 7,9,12-Octaketide intermediate 1 ⇌ NADP+ + 7,9,12-Octaketide intermediate 2  (system)
   Genes: WP_003952293.1 or WP_003951438.1 or WP_015506940.1 or WP_003947165.1 or WP_003951344.1 or WP_003948717.1 or WP_003947377.1 or WP_003946894.1 or WP_003949132.1 or WP_003951752.1 or WP_015506942.1 or WP_003951992.1 or WP_003950303.1
   Note: Included by getKEGGModelFromOrganism (using HMMs)

5. rxn07127, EC 2.3.1.-
   7 Malonyl-CoA + Butanoyl-CoA + Acyl-carrier protein → 7 CoA + 7 CO2 + 3,5,7,9,11,13,15-Heptaoxo-octadecanoyl-[acp]  (system)
   Genes: WP_015508322.1
   Note: Included by getKEGGModelFromOrganism (using HMMs)

6. rxn07133, EC 2.3.1.235, 2.3.1.-
   10 Malonyl-CoA + Acyl-carrier protein ⇌ 10 CoA + 10 CO2 + 3,5,7,9,11,13,15,17,19-Nonaoxo-eicosanoyl-[acp]  (system)
   Genes: WP_015508322.1
   Note: Included by getKEGGModelFromOrganism (using HMMs)

7. R09269, EC 2.3.1.235, 4.2.1.-
   3,5,7,9,11,13,15,17,19-Nonaoxo-eicosanoyl-[acp] ⇌ 2 H2O + 9,14-Decaketide intermediate 1  (system)
   Genes: WP_015506789.1
   Note: Included by getKEGGModelFromOrganism (using HMMs)

8. rxn07134, EC 2.3.1.-
   9 Malonyl-CoA + Propanoyl-CoA + Acyl-carrier protein ⇌ 9 CoA + 9 CO2 + 3,5,7,9,11,13,15,17,19-Nonaoxo-henicosanoyl-[acp]  (system)
   Genes: WP_015508322.1
   Note: Included by getKEGGModelFromOrganism (using HMMs)

9. rxn07135, EC 2.3.1.-
   9 Malonyl-CoA + Butanoyl-CoA + Acyl-carrier protein → 9 CoA + 9 CO2 + 3,5,7,9,11,13,15,17,19-Nonaoxo-docosanoyl-[acp]  (system)
   Genes: WP_015508322.1
   Note: Included by getKEGGModelFromOrganism (using HMMs)

10. R09263, EC 1.1.1.-
   NADPH + H+ + 7,9,12-Decaketide intermediate 1 ⇌ NADP+ + 7,9,12-Decaketide intermediate 2  (system)
   Genes: WP_003952293.1 or WP_003951438.1 or WP_015506940.1 or WP_003947165.1 or WP_003951344.1 or WP_003948717.1 or WP_003947377.1 or WP_003946894.1 or WP_003949132.1 or WP_003951752.1 or WP_015506942.1 or WP_003951992.1 or WP_003950303.1
   Note: Included by getKEGGModelFromOrganism (using HMMs)

11. R09264, EC 1.1.1.-
   NADPH + H+ + 7,9,12-Decaketide intermediate 4 ⇌ NADP+ + 7,9,12-Decaketide intermediate 5  (system)
   Genes: WP_003952293.1 or WP_003951438.1 or WP_015506940.1 or WP_003947165.1 or WP_003951344.1 or WP_003948717.1 or WP_003947377.1 or WP_003946894.1 or WP_003949132.1 or WP_003951752.1 or WP_015506942.1 or WP_003951992.1 or WP_003950303.1
   Note: Included by getKEGGModelFromOrganism (using HMMs)

12. malonyl-CoA:malonamoyl-[acyl-carrier protein] malonyltransferase, EC 2.3.1.260
   8 Malonyl-CoA + Malonamoyl-[acyl-carrier protein] ⇌ 8 CoA + 8 CO2 + 18-Carbamoyl-3,5,7,9,11,13,15,17-octaoxooctadecanoyl-[acp]  (system)
   Genes: WP_015508322.1
   Note: Included by getKEGGModelFromOrganism (using HMMs)

13. rxn07132, EC 1.1.1.-
   NADPH + H+ + 18-Carbamoyl-3,5,7,9,11,13,15,17-octaoxooctadecanoyl-[acp] ⇌ NADP+ + C-9 Reduced nonaketamide  (system)
   Genes: WP_003952293.1 or WP_003951438.1 or WP_015506940.1 or WP_003947165.1 or WP_003951344.1 or WP_003948717.1 or WP_003947377.1 or WP_003946894.1 or WP_003949132.1 or WP_003951752.1 or WP_015506942.1 or WP_003951992.1 or WP_003950303.1
   Note: Included by getKEGGModelFromOrganism (using HMMs)

Subsystem: Biosynthesis of type II polyketide backbone